Biosynthesis of various siderophores - Staphylococcus aureus USA300-ISMMS1 (MRSA)
KEGG pathway saui00975
Organism: Staphylococcus aureus USA300-ISMMS1 (MRSA) (Prokaryotes > Bacteria > Bacilli > Staphylococcus)
Derived from the reference map by orthology, which does not show that the pathway is active here.
Class: Metabolism > Biosynthesis of other secondary metabolites

Staphyloferrin B biosynthesis, L-serine => staphyloferrin B (module M00875, complete in this genome):
1) L-Serine => O-Phospho-L-serine. ATP + L-Serine <=> ADP + O-Phospho-L-serine (R12344, EC 2.7.1.225). Catalysed by L-serine kinase (ATP) / ParB family transcriptional regulator, heme-responsive regulator: AZ30_00645.
2) O-Phospho-L-serine => N-[(2S)-2-Amino-2-carboxyethyl]-L-glutamate. O-Phospho-L-serine + L-Glutamate <=> N-[(2S)-2-Amino-2-carboxyethyl]-L-glutamate + Orthophosphate (R11705, EC 2.5.1.140). Catalysed by N-(2-amino-2-carboxyethyl)-L-glutamate synthase: AZ30_00605.
3) N-[(2S)-2-Amino-2-carboxyethyl]-L-glutamate => L-2,3-Diaminopropanoate. N-[(2S)-2-Amino-2-carboxyethyl]-L-glutamate + NAD+ + H2O <=> 2-Oxoglutarate + L-2,3-Diaminopropanoate + NADH + H+ (R11655, EC 1.5.1.51). Catalysed by N-[(2S)-2-amino-2-carboxyethyl]-L-glutamate dehydrogenase: AZ30_00610.
4) L-2,3-Diaminopropanoate + Citrate => 2-[(L-Alanin-3-ylcarbamoyl)methyl]-2-hydroxybutanedioate. ATP + L-2,3-Diaminopropanoate + Citrate <=> AMP + Diphosphate + 2-[(L-Alanin-3-ylcarbamoyl)methyl]-2-hydroxybutanedioate (R12308, EC 6.3.2.54). Catalysed by L-2,3-diaminopropanoate---citrate ligase: AZ30_00625.
5) 2-[(L-Alanin-3-ylcarbamoyl)methyl]-2-hydroxybutanedioate => 2-[(2-Aminoethylcarbamoyl)methyl]-2-hydroxybutanedioate. 2-[(L-Alanin-3-ylcarbamoyl)methyl]-2-hydroxybutanedioate <=> 2-[(2-Aminoethylcarbamoyl)methyl]-2-hydroxybutanedioate + CO2 (R12309, EC 4.1.1.117). Catalysed by 2-[(L-alanin-3-ylcarbamoyl)methyl]-2-hydroxybutanedioate decarboxylase: AZ30_00640.
6) 2-[(2-Aminoethylcarbamoyl)methyl]-2-hydroxybutanedioate => 2-[(L-Alanin-3-ylcarbamoyl)methyl]-3-(2-aminoethylcarbamoyl)-2-hydroxypropanoate. ATP + 2-[(2-Aminoethylcarbamoyl)methyl]-2-hydroxybutanedioate + L-2,3-Diaminopropanoate <=> AMP + Diphosphate + 2-[(L-Alanin-3-ylcarbamoyl)methyl]-3-(2-aminoethylcarbamoyl)-2-hydroxypropanoate (R12311, EC 6.3.2.55). Catalysed by 2-[(L-alanin-3-ylcarbamoyl)methyl]-3-(2-aminoethylcarbamoyl)-2-hydroxypropanoate/diaminobutyryl-citryl-ethanolamine synthase: AZ30_00630.
7) 2-[(L-Alanin-3-ylcarbamoyl)methyl]-3-(2-aminoethylcarbamoyl)-2-hydroxypropanoate => Staphyloferrin B. ATP + 2-[(L-Alanin-3-ylcarbamoyl)methyl]-3-(2-aminoethylcarbamoyl)-2-hydroxypropanoate + 2-Oxoglutarate <=> AMP + Diphosphate + Staphyloferrin B (R12312, EC 6.3.2.56). Catalysed by staphyloferrin B/achromobactin synthase: AZ30_00615.

Staphyloferrin A biosynthesis, L-ornithine => staphyloferrin A (module M00876, complete in this genome):
1) L-Ornithine <=> D-Ornithine (R00672, EC 5.1.1.12). Catalysed by ornithine racemase: AZ30_11515.
2) D-Ornithine + Citrate => N5-Citryl-D-ornithine. D-Ornithine + Citrate + ATP <=> N5-Citryl-D-ornithine + AMP + Diphosphate (R12353, EC 6.3.2.58). Catalysed by D-ornithine---citrate ligase: AZ30_11530.
3) N5-Citryl-D-ornithine + Citrate => Staphyloferrin A. N5-Citryl-D-ornithine + Citrate + ATP <=> Staphyloferrin A + AMP + Diphosphate (R12354, EC 6.3.2.57). Catalysed by staphyloferrin A synthase: AZ30_11520.

Modules complete in this genome:
* Staphyloferrin B biosynthesis, L-serine => staphyloferrin B (M00875)
* Staphyloferrin A biosynthesis, L-ornithine => staphyloferrin A (M00876)
